A KEGG organism pathway
Organism: Oryza sativa japonica (Japanese rice) (RAPDB) (Eukaryotes > Plants > Monocots > Grass family)
Projected from a reference pathway through KEGG orthologs, so not all of it need apply to this organism.

[Reaction sequence 1 (genes listed for only part of it)]
(1) GTP => Formamidopyrimidine nucleoside triphosphate. GTP + H2O <=> Formamidopyrimidine nucleoside triphosphate (R00428, EC 3.5.4.16). Catalysed by GTP cyclohydrolase IA: Os04g0662700.
(2) Formamidopyrimidine nucleoside triphosphate => 2,5-Diaminopyrimidine nucleoside triphosphate. Formamidopyrimidine nucleoside triphosphate + H2O <=> 2,5-Diaminopyrimidine nucleoside triphosphate + Formate (R05046, EC 3.5.4.16). Catalysed by GTP cyclohydrolase IA: Os04g0662700.
(3) 2,5-Diaminopyrimidine nucleoside triphosphate <=> 2,5-Diamino-6-(5'-triphosphoryl-3',4'-trihydroxy-2'-oxopentyl)-amino-4-oxopyrimidine (R05048, EC 3.5.4.16). Catalysed by GTP cyclohydrolase IA: Os04g0662700.
(4) 2,5-Diamino-6-(5'-triphosphoryl-3',4'-trihydroxy-2'-oxopentyl)-amino-4-oxopyrimidine => 7,8-Dihydroneopterin 3'-triphosphate. 7,8-Dihydroneopterin 3'-triphosphate + H2O <=> 2,5-Diamino-6-(5'-triphosphoryl-3',4'-trihydroxy-2'-oxopentyl)-amino-4-oxopyrimidine (R04639, EC 3.5.4.16). Catalysed by GTP cyclohydrolase IA: Os04g0662700.
(5) 7,8-Dihydroneopterin 3'-triphosphate => Dihydroneopterin phosphate. Reaction R04638. No gene is listed for this step.
(6) Dihydroneopterin phosphate => 7,8-Dihydroneopterin. Reaction R04621. No gene is listed for this step.
- Alternative to steps 5-6: 7,8-Dihydroneopterin 3'-triphosphate => 7,8-Dihydroneopterin. 7,8-Dihydroneopterin 3'-triphosphate + 3 H2O <=> 7,8-Dihydroneopterin + 3 Orthophosphate (R04620, EC 3.1.3.1). Catalysed by alkaline phosphatase D: (RAP-DB) Os02g0592200 (Os02g0592200).
(7) 7,8-Dihydroneopterin => 6-(Hydroxymethyl)-7,8-dihydropterin. 7,8-Dihydroneopterin <=> Glycolaldehyde + 6-(Hydroxymethyl)-7,8-dihydropterin (R03504, EC 4.1.2.25). Catalysed by 7,8-dihydroneopterin aldolase/epimerase/oxygenase: (RAP-DB) Os06g0154600 (Os06g0154600), (RAP-DB) Os08g0556200 (Os08g0556200), (RAP-DB) Os09g0560500 (Os09g0560500).
(8) 6-(Hydroxymethyl)-7,8-dihydropterin => 6-Hydroxymethyl-7,8-dihydropterin diphosphate. ATP + 6-(Hydroxymethyl)-7,8-dihydropterin <=> AMP + 6-Hydroxymethyl-7,8-dihydropterin diphosphate (R03503, EC 2.7.6.3). Catalysed by 2-amino-4-hydroxy-6-hydroxymethyldihydropteridine diphosphokinase / dihydropteroate synthase: (RAP-DB) Os07g0618500 (Os07g0618500).
(9) From the product of step 7: 6-(Hydroxymethyl)-7,8-dihydropterin => Dihydropteroate. 6-(Hydroxymethyl)-7,8-dihydropterin + 4-Aminobenzoate <=> Dihydropteroate + H2O (R03066, EC 2.5.1.15). Catalysed by 2-amino-4-hydroxy-6-hydroxymethyldihydropteridine diphosphokinase / dihydropteroate synthase: (RAP-DB) Os07g0618500.
(10) From the product of step 8: 6-Hydroxymethyl-7,8-dihydropterin diphosphate => Dihydropteroate. 6-Hydroxymethyl-7,8-dihydropterin diphosphate + 4-Aminobenzoate <=> Diphosphate + Dihydropteroate (R03067, EC 2.5.1.15). Catalysed by 2-amino-4-hydroxy-6-hydroxymethyldihydropteridine diphosphokinase / dihydropteroate synthase: (RAP-DB) Os07g0618500.
(11) Dihydropteroate => Dihydrofolate. ATP + Dihydropteroate + L-Glutamate <=> ADP + Orthophosphate + Dihydrofolate (R02237, EC 6.3.2.17). Catalysed by folylpolyglutamate synthase: (RAP-DB) Os03g0111100 (Os03g0111100), (RAP-DB) Os10g0503200 (Os10g0503200).
(12) Dihydrofolate <=> Tetrahydrofolate. Tetrahydrofolate + NAD+ <=> Dihydrofolate + NADH + H+ (R00936, EC 1.5.1.3). Catalysed by dihydrofolate reductase / thymidylate synthase: (RAP-DB) Os11g0484400 (Os11g0484400), (RAP-DB) Os12g0446900 (Os12g0446900). Alternatively: Tetrahydrofolate + NADP+ <=> Dihydrofolate + NADPH + H+ (R00939, EC 1.5.1.3). Catalysed by dihydrofolate reductase / thymidylate synthase: (RAP-DB) Os11g0484400, (RAP-DB) Os12g0446900.

[Reaction sequence 2 (genes listed for only part of it)]
(1) GTP => (8S)-3',8-Cyclo-7,8-dihydroguanosine 5'-triphosphate. GTP + S-Adenosyl-L-methionine + Reduced acceptor <=> (8S)-3',8-Cyclo-7,8-dihydroguanosine 5'-triphosphate + 5'-Deoxyadenosine + L-Methionine + Acceptor (R09394, EC 4.1.99.22). Catalysed by GTP 3',8-cyclase: (RAP-DB) Os02g0258900 (Os02g0258900), (RAP-DB) Os12g0507000 (Os12g0507000).
(2) (8S)-3',8-Cyclo-7,8-dihydroguanosine 5'-triphosphate => Precursor Z. (8S)-3',8-Cyclo-7,8-dihydroguanosine 5'-triphosphate + H2O <=> Precursor Z + Diphosphate (R11372, EC 4.6.1.17). Catalysed by cyclic pyranopterin monophosphate synthase: (RAP-DB) Os04g0460500 (Os04g0460500).
(3) Precursor Z => Molybdopterin. Precursor Z + 2 Thiocarboxy-[sulfur-carrier protein] <=> Molybdopterin + 2 Sulfur-carrier protein (R09395, EC 2.8.1.12). Catalysed by molybdopterin synthase catalytic subunit: (RAP-DB) Os02g0140300 (Os02g0140300).
(4) Molybdopterin => Adenylated molybdopterin. Reaction R09726. No gene is listed for this step.
(5) Adenylated molybdopterin => Molybdoenzyme molybdenum cofactor. Reaction R09735. No gene is listed for this step.

[Further reactions]
- GTP => 2,5-Diamino-6-(5-phospho-D-ribosylamino)pyrimidin-4(3H)-one. GTP + 4 H2O <=> Formate + 2,5-Diamino-6-(5-phospho-D-ribosylamino)pyrimidin-4(3H)-one + 2 Orthophosphate (R00425, EC 3.5.4.25). Catalysed by 3,4-dihydroxy 2-butanone 4-phosphate synthase / GTP cyclohydrolase II: (RAP-DB) Os02g0572400 (Os02g0572400), (RAP-DB) Os05g0460600 (Os05g0460600).
- 7,8-Dihydroneopterin => 7,8-Dihydroxanthopterin. 7,8-Dihydroneopterin + Oxygen <=> 7,8-Dihydroxanthopterin + Formate + Glycolaldehyde (R11037, EC 1.13.11.81). Catalysed by 7,8-dihydroneopterin aldolase/epimerase/oxygenase: (RAP-DB) Os06g0154600, (RAP-DB) Os08g0556200, (RAP-DB) Os09g0560500.
- 7,8-Dihydroneopterin <=> 7,8-Dihydromonapterin (R11073, EC 5.1.99.8). Catalysed by 7,8-dihydroneopterin aldolase/epimerase/oxygenase: (RAP-DB) Os06g0154600, (RAP-DB) Os08g0556200, (RAP-DB) Os09g0560500.
- Tetrahydrofolate <=> THF-L-glutamate. ATP + Tetrahydrofolate + L-Glutamate <=> ADP + Orthophosphate + THF-L-glutamate (R00942, EC 6.3.2.17). Catalysed by folylpolyglutamate synthase: (RAP-DB) Os03g0111100, (RAP-DB) Os10g0503200.
- 6-Pyruvoyltetrahydropterin => 6-Lactoyl-5,6,7,8-tetrahydropterin. 6-Lactoyl-5,6,7,8-tetrahydropterin + NADP+ <=> 6-Pyruvoyltetrahydropterin + NADPH + H+ (R04285, EC 1.1.1.184). Catalysed by carbonyl reductase 1: (RAP-DB) Os01g0929500 (Os01g0929500), (RAP-DB) Os02g0607700 (Os02g0607700).
- Sepiapterin => 7,8-Dihydrobiopterin. 7,8-Dihydrobiopterin + NADP+ <=> Sepiapterin + NADPH + H+ (R02975, EC 1.1.1.184). Catalysed by carbonyl reductase 1: (RAP-DB) Os01g0929500, (RAP-DB) Os02g0607700.
- 4-Amino-4-deoxychorismate => 4-Aminobenzoate. 4-Amino-4-deoxychorismate <=> 4-Aminobenzoate + Pyruvate (R05553, EC 4.1.3.38). Catalysed by 4-amino-4-deoxychorismate lyase: (RAP-DB) Os01g0238500 (Os01g0238500), (RAP-DB) Os02g0273100 (Os02g0273100), (RAP-DB) Os05g0244700 (Os05g0244700).
- THF-polyglutamate <=> THF-polyglutamate. ATP + THF-polyglutamate(n) + L-Glutamate <=> ADP + Orthophosphate + THF-polyglutamate(n+1) (R04241, EC 6.3.2.17). Catalysed by folylpolyglutamate synthase: (RAP-DB) Os03g0111100, (RAP-DB) Os10g0503200.
- THF-polyglutamate => Tetrahydrofolate. THF-polyglutamate + (n-1) H2O <=> Tetrahydrofolate + (n-1) L-Glutamate (R04242, EC 3.4.19.9). Catalysed by gamma-glutamyl hydrolase: (RAP-DB) Os05g0517500 (Os05g0517500).

[Other genes on the map]
- [EC:3.1.3.1]

[Compounds on the reference map, across all species]
GTP; Tetrahydrofolate; 5-Phospho-alpha-D-ribose 1-diphosphate; 4-Hydroxybenzoate; Chorismate; Glycolaldehyde; Dihydrobiopterin; Tetrahydrobiopterin; Dihydrofolate; Folate; 4-Aminobenzoate; Sepiapterin; Dihydropteroate; 5,6,7,8-Tetrahydromethanopterin; 6-(Hydroxymethyl)-7,8-dihydropterin; 2,5-Diamino-6-(5-phospho-D-ribosylamino)pyrimidin-4(3H)-one; Pyrimidodiazepine; 7,8-Dihydrobiopterin; THF-polyglutamate; 6-Pyruvoyltetrahydropterin; 6-Lactoyl-5,6,7,8-tetrahydropterin; 6-Hydroxymethyl-7,8-dihydropterin diphosphate; 7,8-Dihydroneopterin; 7,8-Dihydroneopterin 3'-triphosphate; Formamidopyrimidine nucleoside triphosphate; 2,5-Diaminopyrimidine nucleoside triphosphate; Molybdopterin; Dihydroneopterin phosphate; Neopterin; 7,8-Dihydromethanopterin; 2,5-Diamino-6-(5'-triphosphoryl-3',4'-trihydroxy-2'-oxopentyl)-amino-4-oxopyrimidine; Biopterin; THF-L-glutamate; 4-Amino-4-deoxychorismate; 4a-Hydroxytetrahydrobiopterin; 7-Cyano-7-carbaguanine; 7-Aminomethyl-7-carbaguanine; Molybdoenzyme molybdenum cofactor; Precursor Z; Tetrahydrosarcinapterin; Adenylated molybdopterin; Guanylyl molybdenum cofactor; 6-Carboxy-5,6,7,8-tetrahydropterin; 7-Carboxy-7-carbaguanine; L-threo-Tetrahydrobiopterin; 4-(beta-D-Ribofuranosyl)aniline 5'-phosphate; N-[(7,8-Dihydropterin-6-yl)methyl]-4-(beta-D-ribofuranosyl)aniline 5'-phosphate; 7,8-Dihydroneopterin 2'-phosphate; 7,8-Dihydroneopterin 2',3'-cyclic phosphate; 5,6,7,8-Tetrahydromonapterin; 7,8-Dihydromonapterin; 7,8-Dihydroxanthopterin; 7,8-Dihydromonapterin 3'-triphosphate; 4-(beta-D-Ribofuranosyl)phenol 5'-phosphate; (8S)-3',8-Cyclo-7,8-dihydroguanosine 5'-triphosphate; Cytidylyl molybdenum cofactor; Thio-molybdenum cofactor; 6-(1'-Hydroxy-2'-oxopropyl)-tetrahydropterin

Name of this pathway: Folate biosynthesis - Oryza sativa japonica (Japanese rice) (RAPDB)
KEGG pathway dosa00790
Class: Metabolism > Metabolism of cofactors and vitamins

[Related pathways]
- Purine metabolism; Phenylalanine, tyrosine and tryptophan biosynthesis; One carbon pool by folate

[References]
- Nishizuka Y et al. [Cellular Functions and Metabolic Maps] (In Japanese) Tokyo Kagaku Dojin (1997)
- Schwarz G et al. Molybdenum cofactors, enzymes and pathways. Nature 460:839-47 (2009) doi:10.1038/nature08302
- Hanzelmann P and Schindelin H. Binding of 5'-GTP to the C-terminal FeS cluster of the radical S-adenosylmethionine enzyme MoaA provides insights into its mechanism. Proc Natl Acad Sci U S A 103:6829-34 (2006) doi:10.1073/pnas.0510711103
- Daniels JN et al. Crystal structure of a molybdopterin synthase-precursor Z complex: insight into its sulfur transfer mechanism and its role in molybdenum cofactor deficiency. Biochemistry 47:615-26 (2008) doi:10.1021/bi701734g
- Wuebbens MM and Rajagopalan KV. Mechanistic and mutational studies of Escherichia coli molybdopterin synthase clarify the final step of molybdopterin biosynthesis. J Biol Chem 278:14523-32 (2003) doi:10.1074/jbc.M300453200
- Werner ER et al. Tetrahydrobiopterin: biochemistry and pathophysiology. Biochem J 438:397-414 (2011) doi:10.1042/BJ20110293
- Iino T et al. Tetrahydrobiopterin is synthesized from 6-pyruvoyl-tetrahydropterin by the human aldo-keto reductase AKR1 family members. Arch Biochem Biophys 416:180-7 (2003) doi:10.1016/S0003-9861(03)00295-9
- Park YS et al. Human carbonyl and aldose reductases: new catalytic functions in tetrahydrobiopterin biosynthesis. Biochem Biophys Res Commun 175:738-44 (1991) PMID:1902669
